One subsystem of Path2Models BMID000000142807, a genome-scale metabolic model of Lactobacillus brevis KB290: 18 reactions and 16 genes.
The model assigns no subsystems; reactions are grouped by the KEGG pathway of their KEGG reaction, so a group may be only a fragment of its pathway. Arrows are two-way because the pipeline did not curate directions.

- beta-D-fructofuranose 6-phosphate(2-) <-> alpha-D-glucose 6-phosphate(2-) in the intracellular. alpha-D-Glucose 6-phosphate ketol-isomerase (EC 5.3.1.9), encoded by LVISKB_0754.
- alpha-D-glucose 6-phosphate(2-) <-> alpha-D-glucose 1-phosphate(2-) in the intracellular. alpha-D-Glucose 1-phosphate 1,6-phosphomutase (EC 5.4.2.10, 5.4.2.2, 5.4.2.5, 5.4.2.6, 5.4.2.8), encoded by LVISKB_1891.
- H(+) + diphosphate(3-) + UDP-D-glucose(2-) <-> H(+) + UTP (3-) + alpha-D-glucose 1-phosphate(2-) in the intracellular. UTP:alpha-D-glucose-1-phosphate uridylyltransferase (EC 2.7.7.9), encoded by LVISKB_0656.
- H(+) + alpha-D-glucose 6-phosphate(2-) + ADP <-> ATP + alpha-D-glucose in the intracellular. ATP:alpha-D-glucose 6-phosphotransferase (EC 2.7.1.1, 2.7.1.2), encoded by LVISKB_0974 or LVISKB_2108.
- sucrose + H2O <-> beta-D-fructofuranose + alpha-D-glucose in the intracellular. sucrose alpha-glucohydrolase (EC 3.2.1.20, 3.2.1.21, 3.2.1.22, 3.2.1.26, 3.2.1.48), encoded by LVISKB_0136 or LVISKB_0314.
- H2O + D-glucoside <-> a primary alcohol + alpha-D-glucose in the intracellular. D-Glucoside glucohydrolase (EC 3.2.1.21), encoded by LVISKB_0241 or LVISKB_1942.
- acceptor beta-D-glucuronoside + H2O <-> D-glucopyranuronate + a primary alcohol in the intracellular. beta-D-glucuronoside glucuronosohydrolase (EC 3.2.1.31), encoded by LVISKB_0137.
- maltose + H2O <-> 2 alpha-D-glucose in the intracellular. maltose glucohydrolase (EC 3.2.1.20), encoded by LVISKB_0136 or LVISKB_0314.
- starch + H2O <-> starch + alpha-D-glucose in the intracellular. 1,4-alpha-D-Glucan glucohydrolase (EC 3.2.1.10, 3.2.1.3), encoded by LVISKB_2240.
- H2O + isomaltose <-> D-glucopyranose + alpha-D-glucose in the intracellular. Isomaltose 6-alpha-D-glucanohydrolase (EC 3.2.1.10, 3.2.1.21), encoded by LVISKB_2240.
- H2O + alpha-D-glucose 6-phosphate(2-) <-> phosphate + alpha-D-glucose in the intracellular. alpha-D-Glucose 6-phosphate phosphohydrolase (EC 3.1.3.9), encoded by LVISKB_0974 or LVISKB_2108.
- maltose + phosphate <-> D-glucopyranose + beta-D-glucose 1-phosphate(2-) in the intracellular. Maltose:phosphate 1-beta-D-glucosyltransferase (EC 2.4.1.8), encoded by LVISKB_0370.
- maltose <-> D-glucopyranose + linear maltodextrin in the intracellular. 1,4-alpha-D-Glucan:1,4-alpha-D-glucan 4-alpha-D-glycosyltransferase (EC 2.4.1.25), encoded by LVISKB_0136 or LVISKB_0314.
- H(+) + ADP + beta-D-fructofuranose 6-phosphate(2-) <-> beta-D-fructofuranose + ATP in the intracellular. ATP:D-fructose 6-phosphotransferase (EC 2.7.1.1, 2.7.1.4), encoded by LVISKB_2223.
- H2O + cellobiose <-> 2 beta-D-glucose in the intracellular. cellobiose glucohydrolase (EC 3.2.1.21), encoded by LVISKB_0241 or LVISKB_1942.
- H2O + Cellulose <-> beta-D-glucose + Cellulose in the intracellular. 1,4-beta-D-Glucan glucohydrolase (EC 3.2.1.21), encoded by LVISKB_0241 or LVISKB_1942.
- UDP + Cellulose <-> UDP-D-glucose(2-) + Cellulose in the intracellular. UDP-glucose:glycogen 4-alpha-D-glucosyltransferase (EC 2.4.1.12), encoded by LVISKB_P1_0028.
- H2O + 1,4-beta-D-Xylan <-> D-xylose + 1,4-beta-D-Xylan in the intracellular. D-xylose xylohydrolase (EC 3.2.1.37), encoded by LVISKB_0386 or LVISKB_2361.

Genes: LVISKB_0754, LVISKB_1891, LVISKB_0974, LVISKB_2108, LVISKB_0137, LVISKB_0656, LVISKB_2223, LVISKB_0241, LVISKB_1942, LVISKB_0386, LVISKB_2361, LVISKB_0136, LVISKB_0314, LVISKB_P1_0028, LVISKB_0370, LVISKB_2240

Subsystem: Starch and sucrose metabolism